55583.0 (lanl/friendlyNets): Glycerolipid metabolism
Organism: Dehalobacter restrictus
3 reactions and 3 genes.
The model file names no subsystems; reactions are grouped by the subsystem or pathway that their identifiers have in BiGG, VMH, KEGG or MetaCyc, so a group may be only a fragment of its pathway.

- ATP + Glycerol => ADP + H+ + Glycerol-3-phosphate in the cytosol. ATP:glycerol 3-phosphotransferase (EC 2.7.1.30), encoded by WP_025204943.1.
- NAD + Glycerol <=> NADH + H+ + D-Glyceraldehyde in the cytosol. Glycerol:NAD+ oxidoreductase (EC 1.1.1.-, 1.1.1.1, 1.1.1.21), encoded by WP_019225460.1.
- H2O + NAD + D-Glyceraldehyde => NADH + 2 H+ + Glycerate in the cytosol. D-Glyceraldehyde:NAD+ oxidoreductase (EC 1.2.1.3), encoded by WP_015044438.1.